Generated by homology with MetaCyc database (JunGeng/Microbiota-D3): purine deoxyribonucleosides salvage
Organism: Phocaeicola dorei DSM 17855
3 reactions and 3 genes.

1. dGMP kinase;deoxyguanylate kinase, EC 2.7.4.13, 2.7.4.12
   ATP + dGMP ⇌ ADP + dGDP  (system)
   Genes: gmk

2. dGDP kinase, EC 2.7.4.6
   ATP + dGDP → ADP + dGTP  (system)
   Genes: GKD17_RS02135 or ndk

3. dADP kinase, EC 2.7.4.6
   ATP + dADP → ADP + dATP  (system)
   Genes: ndk

Genes: gmk, GKD17_RS02135, ndk